One subsystem of AGORA2 Bacteroides fragilis CL07T00C01, a genome-scale metabolic model of Bacteroides fragilis CL07T00C01, version 2.01: 3 reactions and 3 genes.

1. 2,6-dihydroxypseudooxynicotine hydrolase
   2,6-Dihydroxypseudooxynicotine + H2O <=> 2,6-Dihydroxypyridine + 4-Methylaminobutyrate + H+  (cytosol)
   Genes: HMPREF1055_RS20720

2. 2,3-Dimethylmalate pyruvate-lyase
   2,3-Dimethylmalate <=> Propionate + Pyruvate  (cytosol)
   Genes: WP_005795543.1

3. Methylitaconate delta2-delta3-isomerase
   Methylitaconate <=> 2,3-Dimethylmaleate  (cytosol)
   Genes: WP_005795336.1

Subsystem: Nicotine degradation